One subsystem of L_lactis_310 (DriesClose/Validation-PaRMMoSaHN), a genome-scale metabolic model of an organism or community that the file does not name: 3 reactions and 4 genes.

- 2-Oxoglutarate + L-Tryptophan ⇌ L-Glutamate + Indolepyruvate in the cytosol. L-Tryptophan:2-oxoglutarate aminotransferase (EC 2.6.1.1, 2.6.1.57, 2.6.1.27), encoded by MAHDIM_00625 or MAHDIM_01400 or MAHDIM_10410. KEGG R00684; MetaNetX MNXR104947.
- 2-Oxoglutarate + 5-Hydroxy-L-tryptophan ⇌ L-Glutamate + 5-Hydroxyindolepyruvate in the cytosol. 5-Hydroxy-L-tryptophan:2-oxoglutarate aminotransferase (EC 2.6.1.1, 2.6.1.57, 2.6.1.27), encoded by MAHDIM_00625 or MAHDIM_01400 or MAHDIM_10410. MetaNetX MNXR107675.
- H+ + Indolepyruvate → CO2 + Indoleacetaldehyde in the cytosol. 3-(indol-3-yl)pyruvate carboxy-lyase [(2-indol-3-yl)acetaldehyde-forming] (EC 4.1.1.43), encoded by MAHDIM_00665. KEGG R01974; MetaNetX MNXR100837.

Subsystem: indole-3-acetate biosynthesis VI (bacteria)